One subsystem of AGORA2 Clostridium perfringens D str JGS1721, a genome-scale metabolic model of Clostridium perfringens D str JGS1721, version 2.01: 6 reactions and 4 genes.

reaction | equation | compartment | EC | gene rule | PMID
1,7-dimethylxanthine:oxygen oxidoreductase | Water + O2 + Paraxanthine => 1,7-Dimethyluric acid + Hydrogen peroxide | cytosol | - | WP_003474358.1 | -
1-methylxanthine:oxygen oxidoreductase | 1-Methylxanthine + Water + O2 => 1-Methyluric acid + Hydrogen peroxide | cytosol | - | WP_003474358.1 | -
3,7-dimethylxanthine:oxygen oxidoreductase | 3,7-Dimethylxanthine + Water + O2 => 3,7-Dimethyluric acid + Hydrogen peroxide | cytosol | - | WP_003474358.1 | -
Caffeate carboxy-lyase | trans-caffeate + proton <=> 3,4-Dihydroxystyrene + Carbon dioxide | cytosol | - | WP_003476021.1 or WP_003473802.1 | -
caffeyl-alcohol:NADP+ oxidoreductase | Caffeyl aldehyde + proton + Nicotinamide adenine dinucleotide phosphate - reduced <=> Caffeyl alcohol + Nicotinamide adenine dinucleotide phosphate | cytosol | - | WP_003475696.1 | -
7-methylxanthine:oxygen oxidoreductase | 7-Methylxanthine + Water + O2 => 7-Methyluric acid + Hydrogen peroxide | cytosol | - | WP_003474358.1 | -

Subsystem: Caffeine metabolism